One subsystem of vh2_transposed_filled_constrained (YahyaFarooqi/AntiGEM), a genome-scale metabolic model of Bacillus subtilis subsp. subtilis str. 168: 8 reactions and 10 genes.
The model file names no subsystems; reactions are grouped by the subsystem or pathway that their identifiers have in BiGG, VMH, KEGG or MetaCyc, so a group may be only a fragment of its pathway.

1. Alkaline phosphatase  Dihydroneopterin, EC 3.1.3.1
   2-Amino-4-hydroxy-6-(erythro-1,2,3-trihydroxypropyl)dihydropteridine triphosphate + 3 H2O → Dihydroneopterin + 2 H+ + 3 Phosphate  (cytosol)
   Genes: phoA or phoB

2. Glycolaldehyde dehydrogenase, EC 1.2.1.21
   Glycolaldehyde + H2O + NAD+ → Glycolate + 2 H+ + NADH  (cytosol)
   Genes: aldY or aldX or dhaS

3. 2-amino-4-hydroxy-6-hydroxymethyldihydropteridine diphosphokinase
   2 Amino 4 hydroxy 6 hydroxymethyl 7 8 dihydropteridine + ATP → 2 Amino 4 hydroxy 6 hydroxymethyl 7 8 dihydropteridine diphosphate + AMP + H+  (cytosol)
   Genes: folK

4. Dihydropteroate synthase, EC 2.5.1.15
   2 Amino 4 hydroxy 6 hydroxymethyl 7 8 dihydropteridine diphosphate + 4-Aminobenzoate → Dihydropteroate + Diphosphate  (cytosol)
   Genes: folP

5. Methylenetetrahydrofolate dehydrogenase (NADP), EC 1.5.1.5
   5,10-Methylenetetrahydrofolate + NADP+ ⇌ 5,10-Methenyltetrahydrofolate + NADPH  (cytosol)
   Genes: folD

6. Methenyltetrahydrofolate cyclohydrolase, EC 3.5.4.9, 1.5.1.15
   H2O + 5,10-Methenyltetrahydrofolate ⇌ 10-Formyltetrahydrofolate + H+  (cytosol)
   Genes: folD

7. Formyltetrahydrofolate deformylase, EC 3.5.1.10
   10-Formyltetrahydrofolate + H2O → Formate + H+ + 5,6,7,8-Tetrahydrofolate  (cytosol)
   Genes: purU

8. 5 10 methylenetetrahydrofolatereductase  NADPH, EC 1.5.1.20
   2 H+ + 5,10-Methylenetetrahydrofolate + NADPH → 5-Methyltetrahydrofolate + NADP+  (cytosol)
   Genes: samT

Genes: folP, phoA, phoB, aldY, aldX, dhaS, purU, folK, folD, samT

Subsystem: Folate Metabolism